One subsystem of Acinetobacter_sp._ADP1_SEED_model (yw595/SEED), a genome-scale metabolic model of Acinetobacter baylyi ADP1: 10 reactions and 11 genes.
The model file names no subsystems; reactions are grouped by the subsystem or pathway that their identifiers have in BiGG, VMH, KEGG or MetaCyc, so a group may be only a fragment of its pathway.

reaction | equation | compartment | EC | gene rule | PMID
2-Acetolactate pyruvate-lyase (carboxylating) | 2 Pyruvate + H+ -> CO2 + ALCTT | cytosol | 4.1.3.18 | (peg.1050) or (peg.2811 and peg.2810) | -
2,3-Dihydroxy-3-methylbutanoate:NADP+ oxidoreductase (isomerizing) | NADPH + H+ + ALCTT <-> NADP + 2,3-Dihydroxy-isovalerate | cytosol | 1.1.1.86 | peg.2809 | -
2,3-Dihydroxy-3-methylbutanoate hydro-lyase | 2,3-Dihydroxy-isovalerate <-> H2O + 3-Methyl-2-oxobutanoate | cytosol | 4.2.1.9 | (peg.391) or (peg.3282) | -
5,10-Methylenetetrahydrofolate:3-methyl-2-oxobutanoate | H2O + 3-Methyl-2-oxobutanoate + 5-10-Methylenetetrahydrofolate -> Tetrahydrofolate + 2-Dehydropantoate | cytosol | 2.1.2.11 | peg.2776 | -
(R)-Pantoate:NADP+ 2-oxidoreductase | NADP + Pantoate <-> NADPH + H+ + 2-Dehydropantoate | cytosol | 1.1.1.169 | peg.2809 | -
ATP:pantothenate 4'-phosphotransferase | ATP + PAN <-> ADP + 4-phosphopantothenate | cytosol | 2.7.1.33 | peg.753 | -
phosphopantothenate-cysteine ligase | CTP + L-Cysteine + 4-phosphopantothenate <-> PPi + CMP + (R)-4'-Phosphopantothenoyl-L-cysteine | cytosol | 6.3.2.5 | peg.2831 | -
N-[(R)-4'-Phosphopantothenoyl]-L-cysteine carboxy-lyase | H+ + (R)-4'-Phosphopantothenoyl-L-cysteine -> CO2 + Phosphopantetheine | cytosol | 4.1.1.36 | peg.2831 | -
ATP:pantetheine-4'-phosphate adenylyltransferase | ATP + Phosphopantetheine <-> PPi + Dephospho-CoA | cytosol | 2.7.7.3 | peg.2630 | -
ATP:dephospho-CoA 3'-phosphotransferase | ATP + Dephospho-CoA <-> ADP + CoA | cytosol | 2.7.1.24 | peg.875 | -

Genes: peg.2809, peg.1050, peg.2811, peg.2810, peg.391, peg.3282, peg.2776, peg.875, peg.2630, peg.753, peg.2831

Subsystem: Pantothenate and CoA biosynthesis